# Cardiolipin Biosynthesis CL(i-13:0/i-20:0/i-17:0/a-25:0) (SMP0059712, PW060655)

Organism: Homo sapiens
Category: Disease

## Description
Cardiolipin (CL) is an important component of the inner mitochondrial membrane where it constitutes about 20% of the total lipid composition. It is essential for the optimal function of numerous enzymes that are involved in mitochondrial energy metabolism. (Wikipedia) Cardiolipin biosynthesis occurs mainly in the mitochondria, but there also exists an alternative synthesis route for CDP-diacylglycerol that takes place in the endoplasmic reticulum. This second route may supplement this pathway. All membrane-localized enzymes are coloured dark green in the image. First, dihydroxyacetone phosphate (or glycerone phosphate) from glycolysis is used by the cytosolic enzyme glycerol-3-phosphate dehydrogenase [NAD(+)] to synthesize sn-glycerol 3-phosphate. Second, the mitochondrial outer membrane enzyme glycerol-3-phosphate acyltransferase esterifies an acyl-group to the sn-1 position of sn-glycerol 3-phosphate to form 1-acyl-sn-glycerol 3-phosphate (lysophosphatidic acid or LPA). Third, the enzyme 1-acyl-sn-glycerol-3-phosphate acyltransferase converts LPA into phosphatidic acid (PA or 1,2-diacyl-sn-glycerol 3-phosphate) by esterifying an acyl-group to the sn-2 position of the glycerol backbone. PA is then transferred to the inner mitochondrial membrane to continue cardiolipin synthesis. Fourth, magnesium-dependent phosphatidate cytidylyltransferase catalyzes the conversion of PA into CDP-diacylglycerol. Fifth, CDP-diacylglycerol--glycerol-3-phosphate 3-phosphatidyltransferase synthesizes phosphatidylglycerophosphate (PGP). Sixth, phosphatidylglycerophosphatase and protein-tyrosine phosphatase dephosphorylates PGP to form phosphatidylglycerol (PG). Last, cardiolipin synthase catalyzes the synthesis of cardiolipin by transferring a phosphatidyl group from a second CDP-diacylglycerol to PG. It requires a divalent metal cation cofactor. Newly synthesized cardiolipins undergo remodeling, a process carried out by the enzyme tafazzin. A mutated tafazzin gene disrupts this post-synthetic remodeling and causes Barth syndrome (BTHS), an X-linked human disease (PMID: 16973164). BTHS patients seem to lack acyl specificity and consequently, many potential cardiolipin species can exist (PMID: 16226238).

## Steps
1. NADH + Dihydroxyacetone phosphate + Hydrogen Ion => NAD + Glycerol 3-phosphate; catalysed by Glycerol-3-phosphate dehydrogenase [NAD(+)], cytoplasmic (GPD1)
2. Isotridecanoyl-CoA + Glycerol 3-phosphate => Coenzyme A + LPA(i-13:0/0:0); catalysed by Glycerol-3-phosphate acyltransferase 1, mitochondrial (GPAM)
3. LPA(i-13:0/0:0) + Isoeicosanoyl-CoA => Coenzyme A + PA(i-13:0/i-20:0); catalysed by 1-acyl-sn-glycerol-3-phosphate acyltransferase epsilon (AGPAT5)
4. Cytidine triphosphate + PA(i-13:0/i-20:0) => CDP-DG(i-13:0/i-20:0) + Pyrophosphate; catalysed by Phosphatidate cytidylyltransferase 2 (CDS2); EC 2.7.7.41
5. CDP-DG(i-13:0/i-20:0) + Glycerol 3-phosphate => Cytidine monophosphate + PGP(i-13:0/i-20:0); catalysed by CDP-diacylglycerol--glycerol-3-phosphate 3-phosphatidyltransferase, mitochondrial (PGS1); EC 2.7.8.5
6. Water + PGP(i-13:0/i-20:0) => PG(i-13:0/i-20:0) + Phosphate; catalysed by Phosphatidylglycerophosphatase and protein-tyrosine phosphatase 1 (PTPMT1)
7. PG(i-13:0/i-20:0) + CDP-DG(i-17:0/a-25:0) => Cytidine monophosphate + CL(i-13:0/i-20:0/i-17:0/a-25:0); catalysed by Cardiolipin synthase (CRLS1)

## Linked pathways
Glycolysis via Dihydroxyacetone phosphate

## Proteins
Phosphatidate cytidylyltransferase 2 (CDS2, O95674); Cardiolipin synthase (CRLS1, Q9UJA2); CDP-diacylglycerol--glycerol-3-phosphate 3-phosphatidyltransferase, mitochondrial (PGS1, Q32NB8); Glycerol-3-phosphate acyltransferase 1, mitochondrial (GPAM, Q9HCL2); Glycerol-3-phosphate dehydrogenase [NAD(+)], cytoplasmic (GPD1, P21695); Phosphatidylglycerophosphatase and protein-tyrosine phosphatase 1 (PTPMT1, Q8WUK0); 1-acyl-sn-glycerol-3-phosphate acyltransferase epsilon (AGPAT5, Q9NUQ2)

## Metabolites
CDP-DG(i-13:0/i-20:0); CDP-DG(i-17:0/a-25:0); CL(i-13:0/i-20:0/i-17:0/a-25:0); Coenzyme A; Cytidine monophosphate; Cytidine triphosphate; Dihydroxyacetone phosphate; Glycerol 3-phosphate; Hydrogen Ion; Isoeicosanoyl-CoA; Isotridecanoyl-CoA; LPA(i-13:0/0:0); NAD; NADH; PA(i-13:0/i-20:0); PG(i-13:0/i-20:0); PGP(i-13:0/i-20:0); Phosphate; Pyrophosphate; Water

## References
PMID 16678169, PMID 21173190, PMID 22409430, PMID 18238778, PMID 16460752, PMID 24549054, PMID 7772607, PMID 14702039, PMID 17974005